One subsystem of Lactobacillus plantarum strain Nizo3894 (Tjmoutinho/Lactobacillus), a genome-scale metabolic model of Lactiplantibacillus plantarum: 4 reactions and 7 genes.
The model file names no subsystems; reactions are grouped by the subsystem or pathway that their identifiers have in BiGG, VMH, KEGG or MetaCyc, so a group may be only a fragment of its pathway.

- Sedoheptulose 1,7-bisphosphate ⇌ Glycerone-phosphate + D-Erythrose4-phosphate in the cytosol. Sedoheptulose 1,7-bisphosphate D-glyceraldehyde-3-phosphate-lyase (EC 4.1.2.-, 4.1.2.13), encoded by 1590_._223_._peg_._346.
- D-fructose-6-phosphate + Glyceraldehyde3-phosphate ⇌ D-Xylulose5-phosphate + D-Erythrose4-phosphate in the cytosol. D-Fructose 6-phosphate:D-glyceraldehyde-3-phosphate glycolaldehyde transferase (EC 2.2.1.1), encoded by 1590_._223_._peg_._2331 or 1590_._223_._peg_._2371 or 1590_._223_._peg_._2700.
- H2O + Sedoheptulose 1,7-bisphosphate → Phosphate + Sedoheptulose7-phosphate in the cytosol. Sedoheptulose 1,7-bisphosphate 1-phosphohydrolase (EC 3.1.3.11, 3.1.3.37), encoded by 1590_._223_._peg_._1816.
- Phosphate + D-fructose-6-phosphate → H2O + Acetylphosphate + D-Erythrose4-phosphate in the cytosol. D-fructose-6-phosphate D-erythrose-4-phosphate-lyase (adding phosphate; acetyl-phosphate-forming) (EC 4.1.2.22), encoded by 1590_._223_._peg_._1887 or 1590_._223_._peg_._2687.

Genes: 1590_._223_._peg_._346, 1590_._223_._peg_._1816, 1590_._223_._peg_._1887, 1590_._223_._peg_._2687, 1590_._223_._peg_._2331, 1590_._223_._peg_._2371, 1590_._223_._peg_._2700

Subsystem: Carbon fixation in photosynthetic organisms